Fatty acid metabolism - Anopheles albimanus
KEGG pathway aali01212
Organism: Anopheles albimanus (Eukaryotes > Animals > Insects > Diptera)
Genes are placed on KEGG's reference pathway by orthology. The organism may not use every step.
Class: Pathway map

Fatty acid biosynthesis, elongation (module M00083, complete in this genome):
Step 1: Acetyl-[acyl-carrier protein] + Malonyl-[acyl-carrier protein] => Acetoacetyl-[acp]. Acetyl-[acyl-carrier protein] + Malonyl-[acyl-carrier protein] <=> Acetoacetyl-[acp] + CO2 + Acyl-carrier protein (R04355, EC 2.3.1.179, 2.3.1.85). Catalysed by fatty acid synthase, animal type: 118457071, 118457072, FASN3 (118457251), FASN1 (118460963); 3-oxoacyl-[acyl-carrier-protein] synthase II: 118460093.
Step 2: Acetoacetyl-[acp] => (3R)-3-Hydroxybutanoyl-[acyl-carrier protein]. (3R)-3-Hydroxybutanoyl-[acyl-carrier protein] + NADP+ <=> Acetoacetyl-[acp] + NADPH + H+ (R04533, EC 2.3.1.85). Catalysed by fatty acid synthase, animal type: 118457071, 118457072, FASN3, FASN1.
Step 3: (3R)-3-Hydroxybutanoyl-[acyl-carrier protein] => But-2-enoyl-[acyl-carrier protein]. (3R)-3-Hydroxybutanoyl-[acyl-carrier protein] <=> But-2-enoyl-[acyl-carrier protein] + H2O (R04428, EC 2.3.1.85, 4.2.1.-). Catalysed by fatty acid synthase, animal type: 118457071, 118457072, FASN3, FASN1; 3-hydroxyacyl-thioester dehydratase, animal type: 118458762.
Step 4: But-2-enoyl-[acyl-carrier protein] => Butyryl-[acp]. Butyryl-[acp] + NADP+ <=> But-2-enoyl-[acyl-carrier protein] + NADPH + H+ (R04430, EC 2.3.1.85, 1.3.1.-). Catalysed by fatty acid synthase, animal type: 118457071, 118457072, FASN3, FASN1; mitochondrial enoyl-[acyl-carrier protein] reductase / trans-2-enoyl-CoA reductase: 118466738.
Step 5: Butyryl-[acp] + Malonyl-[acyl-carrier protein] => 3-Oxohexanoyl-[acp]. Butyryl-[acp] + Malonyl-[acyl-carrier protein] <=> 3-Oxohexanoyl-[acp] + CO2 + Acyl-carrier protein (R04952, EC 2.3.1.179, 2.3.1.85). Catalysed by fatty acid synthase, animal type: 118457071, 118457072, FASN3, FASN1; 3-oxoacyl-[acyl-carrier-protein] synthase II: 118460093.
Step 6: 3-Oxohexanoyl-[acp] => (3R)-3-Hydroxyhexanoyl-[acyl-carrier protein]. (3R)-3-Hydroxyhexanoyl-[acyl-carrier protein] + NADP+ <=> 3-Oxohexanoyl-[acp] + NADPH + H+ (R04953, EC 2.3.1.85). Catalysed by fatty acid synthase, animal type: 118457071, 118457072, FASN3, FASN1.
Step 7: (3R)-3-Hydroxyhexanoyl-[acyl-carrier protein] => trans-Hex-2-enoyl-[acp]. (3R)-3-Hydroxyhexanoyl-[acyl-carrier protein] <=> trans-Hex-2-enoyl-[acp] + H2O (R04954, EC 2.3.1.85, 4.2.1.-). Catalysed by fatty acid synthase, animal type: 118457071, 118457072, FASN3, FASN1; 3-hydroxyacyl-thioester dehydratase, animal type: 118458762.
Step 8: trans-Hex-2-enoyl-[acp] => Hexanoyl-[acp]. Hexanoyl-[acp] + NADP+ <=> trans-Hex-2-enoyl-[acp] + NADPH + H+ (R04956, EC 2.3.1.85, 1.3.1.-). Catalysed by fatty acid synthase, animal type: 118457071, 118457072, FASN3, FASN1; mitochondrial enoyl-[acyl-carrier protein] reductase / trans-2-enoyl-CoA reductase: 118466738.
Step 9: Hexanoyl-[acp] + Malonyl-[acyl-carrier protein] => 3-Oxooctanoyl-[acp]. Hexanoyl-[acp] + Malonyl-[acyl-carrier protein] <=> 3-Oxooctanoyl-[acp] + CO2 + Acyl-carrier protein (R04957, EC 2.3.1.179, 2.3.1.85). Catalysed by fatty acid synthase, animal type: 118457071, 118457072, FASN3, FASN1; 3-oxoacyl-[acyl-carrier-protein] synthase II: 118460093.
Step 10: 3-Oxooctanoyl-[acp] => (3R)-3-Hydroxyoctanoyl-[acyl-carrier protein]. (3R)-3-Hydroxyoctanoyl-[acyl-carrier protein] + NADP+ <=> 3-Oxooctanoyl-[acp] + NADPH + H+ (R04536, EC 2.3.1.85). Catalysed by fatty acid synthase, animal type: 118457071, 118457072, FASN3, FASN1.
Step 11: (3R)-3-Hydroxyoctanoyl-[acyl-carrier protein] => trans-Oct-2-enoyl-[acp]. (3R)-3-Hydroxyoctanoyl-[acyl-carrier protein] <=> trans-Oct-2-enoyl-[acp] + H2O (R04537, EC 2.3.1.85, 4.2.1.-). Catalysed by fatty acid synthase, animal type: 118457071, 118457072, FASN3, FASN1; 3-hydroxyacyl-thioester dehydratase, animal type: 118458762.
Step 12: trans-Oct-2-enoyl-[acp] => Octanoyl-[acp]. Octanoyl-[acp] + NADP+ <=> trans-Oct-2-enoyl-[acp] + NADPH + H+ (R04959, EC 2.3.1.85, 1.3.1.-). Catalysed by fatty acid synthase, animal type: 118457071, 118457072, FASN3, FASN1; mitochondrial enoyl-[acyl-carrier protein] reductase / trans-2-enoyl-CoA reductase: 118466738.
Step 13: Octanoyl-[acp] + Malonyl-[acyl-carrier protein] => 3-Oxodecanoyl-[acp]. Octanoyl-[acp] + Malonyl-[acyl-carrier protein] <=> 3-Oxodecanoyl-[acp] + CO2 + Acyl-carrier protein (R04960, EC 2.3.1.179, 2.3.1.85). Catalysed by fatty acid synthase, animal type: 118457071, 118457072, FASN3, FASN1; 3-oxoacyl-[acyl-carrier-protein] synthase II: 118460093.
Step 14: 3-Oxodecanoyl-[acp] => (3R)-3-Hydroxydecanoyl-[acyl-carrier protein]. (3R)-3-Hydroxydecanoyl-[acyl-carrier protein] + NADP+ <=> 3-Oxodecanoyl-[acp] + NADPH (R04534, EC 2.3.1.85). Catalysed by fatty acid synthase, animal type: 118457071, 118457072, FASN3, FASN1.
Step 15: (3R)-3-Hydroxydecanoyl-[acyl-carrier protein] => trans-Dec-2-enoyl-[acp]. (3R)-3-Hydroxydecanoyl-[acyl-carrier protein] <=> trans-Dec-2-enoyl-[acp] + H2O (R04535, EC 2.3.1.85, 4.2.1.-). Catalysed by fatty acid synthase, animal type: 118457071, 118457072, FASN3, FASN1; 3-hydroxyacyl-thioester dehydratase, animal type: 118458762.
Step 16: trans-Dec-2-enoyl-[acp] => Decanoyl-[acp]. Decanoyl-[acp] + NADP+ <=> trans-Dec-2-enoyl-[acp] + NADPH + H+ (R04962, EC 2.3.1.85, 1.3.1.-). Catalysed by fatty acid synthase, animal type: 118457071, 118457072, FASN3, FASN1; mitochondrial enoyl-[acyl-carrier protein] reductase / trans-2-enoyl-CoA reductase: 118466738.
Step 17: Decanoyl-[acp] + Malonyl-[acyl-carrier protein] => 3-Oxododecanoyl-[acp]. Decanoyl-[acp] + Malonyl-[acyl-carrier protein] <=> 3-Oxododecanoyl-[acp] + CO2 + Acyl-carrier protein (R04963, EC 2.3.1.179, 2.3.1.85). Catalysed by fatty acid synthase, animal type: 118457071, 118457072, FASN3, FASN1; 3-oxoacyl-[acyl-carrier-protein] synthase II: 118460093.
Step 18: 3-Oxododecanoyl-[acp] => (3R)-3-Hydroxydodecanoyl-[acyl-carrier protein]. (3R)-3-Hydroxydodecanoyl-[acyl-carrier protein] + NADP+ <=> 3-Oxododecanoyl-[acp] + NADPH + H+ (R04964, EC 2.3.1.85). Catalysed by fatty acid synthase, animal type: 118457071, 118457072, FASN3, FASN1.
Step 19: (3R)-3-Hydroxydodecanoyl-[acyl-carrier protein] => trans-Dodec-2-enoyl-[acp]. (3R)-3-Hydroxydodecanoyl-[acyl-carrier protein] <=> trans-Dodec-2-enoyl-[acp] + H2O (R04965, EC 2.3.1.85, 4.2.1.-). Catalysed by fatty acid synthase, animal type: 118457071, 118457072, FASN3, FASN1; 3-hydroxyacyl-thioester dehydratase, animal type: 118458762.
Step 20: trans-Dodec-2-enoyl-[acp] => Dodecanoyl-[acyl-carrier protein]. Dodecanoyl-[acyl-carrier protein] + NADP+ <=> trans-Dodec-2-enoyl-[acp] + NADPH + H+ (R04725, EC 2.3.1.85, 1.3.1.-). Catalysed by fatty acid synthase, animal type: 118457071, 118457072, FASN3, FASN1; mitochondrial enoyl-[acyl-carrier protein] reductase / trans-2-enoyl-CoA reductase: 118466738.
Step 21: Dodecanoyl-[acyl-carrier protein] + Malonyl-[acyl-carrier protein] => 3-Oxotetradecanoyl-[acp]. Dodecanoyl-[acyl-carrier protein] + Malonyl-[acyl-carrier protein] <=> 3-Oxotetradecanoyl-[acp] + CO2 + Acyl-carrier protein (R04726, EC 2.3.1.179, 2.3.1.85). Catalysed by fatty acid synthase, animal type: 118457071, 118457072, FASN3, FASN1; 3-oxoacyl-[acyl-carrier-protein] synthase II: 118460093.
Step 22: 3-Oxotetradecanoyl-[acp] => (3R)-3-Hydroxytetradecanoyl-[acyl-carrier protein]. (3R)-3-Hydroxytetradecanoyl-[acyl-carrier protein] + NADP+ <=> 3-Oxotetradecanoyl-[acp] + NADPH + H+ (R04566, EC 2.3.1.85). Catalysed by fatty acid synthase, animal type: 118457071, 118457072, FASN3, FASN1.
Step 23: (3R)-3-Hydroxytetradecanoyl-[acyl-carrier protein] => trans-Tetradec-2-enoyl-[acp]. (3R)-3-Hydroxytetradecanoyl-[acyl-carrier protein] <=> trans-Tetradec-2-enoyl-[acp] + H2O (R04568, EC 2.3.1.85, 4.2.1.-). Catalysed by fatty acid synthase, animal type: 118457071, 118457072, FASN3, FASN1; 3-hydroxyacyl-thioester dehydratase, animal type: 118458762.
Step 24: trans-Tetradec-2-enoyl-[acp] => Tetradecanoyl-[acp]. Tetradecanoyl-[acp] + NADP+ <=> trans-Tetradec-2-enoyl-[acp] + NADPH + H+ (R04967, EC 2.3.1.85, 1.3.1.-). Catalysed by fatty acid synthase, animal type: 118457071, 118457072, FASN3, FASN1; mitochondrial enoyl-[acyl-carrier protein] reductase / trans-2-enoyl-CoA reductase: 118466738.
Step 25: Tetradecanoyl-[acp] + Malonyl-[acyl-carrier protein] => 3-Oxohexadecanoyl-[acp]. Tetradecanoyl-[acp] + Malonyl-[acyl-carrier protein] <=> 3-Oxohexadecanoyl-[acp] + CO2 + Acyl-carrier protein (R04968, EC 2.3.1.179, 2.3.1.85). Catalysed by fatty acid synthase, animal type: 118457071, 118457072, FASN3, FASN1; 3-oxoacyl-[acyl-carrier-protein] synthase II: 118460093.
Step 26: 3-Oxohexadecanoyl-[acp] => (3R)-3-Hydroxypalmitoyl-[acyl-carrier protein]. (3R)-3-Hydroxypalmitoyl-[acyl-carrier protein] + NADP+ <=> 3-Oxohexadecanoyl-[acp] + NADPH + H+ (R04543, EC 2.3.1.85). Catalysed by fatty acid synthase, animal type: 118457071, 118457072, FASN3, FASN1.
Step 27: (3R)-3-Hydroxypalmitoyl-[acyl-carrier protein] => trans-Hexadec-2-enoyl-[acp]. (3R)-3-Hydroxypalmitoyl-[acyl-carrier protein] <=> trans-Hexadec-2-enoyl-[acp] + H2O (R04544, EC 2.3.1.85, 4.2.1.-). Catalysed by fatty acid synthase, animal type: 118457071, 118457072, FASN3, FASN1; 3-hydroxyacyl-thioester dehydratase, animal type: 118458762.
Step 28: trans-Hexadec-2-enoyl-[acp] => Hexadecanoyl-[acp]. Hexadecanoyl-[acp] + NADP+ <=> trans-Hexadec-2-enoyl-[acp] + NADPH + H+ (R04970, EC 2.3.1.85, 1.3.1.-). Catalysed by fatty acid synthase, animal type: 118457071, 118457072, FASN3, FASN1; mitochondrial enoyl-[acyl-carrier protein] reductase / trans-2-enoyl-CoA reductase: 118466738.

beta-Oxidation (module M00087, complete in this genome):
Step 1: Palmitoyl-CoA => trans-Hexadec-2-enoyl-CoA. Palmitoyl-CoA + FAD <=> trans-Hexadec-2-enoyl-CoA + FADH2 (R01279, EC 1.3.3.6, 1.3.8.7, 1.3.8.9). Catalysed by acyl-CoA oxidase: Acox3 (118457040), 118461730, 118463945, 118463946, 118467667; acyl-CoA dehydrogenase: Mcad (118465108); very long chain acyl-CoA dehydrogenase: 118462065, Acadvl (118462066), 118462067.
Step 2: trans-Hexadec-2-enoyl-CoA <=> (S)-3-Hydroxyhexadecanoyl-CoA. (S)-3-Hydroxyhexadecanoyl-CoA <=> trans-Hexadec-2-enoyl-CoA + H2O (R04738, EC 4.2.1.17). Catalysed by enoyl-CoA hydratase: Echs1 (118466744); enoyl-CoA hydratase / long-chain 3-hydroxyacyl-CoA dehydrogenase: Mtpalpha (118456776).
Step 3: (S)-3-Hydroxyhexadecanoyl-CoA <=> 3-Oxopalmitoyl-CoA. (S)-3-Hydroxyhexadecanoyl-CoA + NAD+ <=> 3-Oxopalmitoyl-CoA + NADH + H+ (R04737, EC 1.1.1.211). Catalysed by enoyl-CoA hydratase / long-chain 3-hydroxyacyl-CoA dehydrogenase: Mtpalpha.
Step 4: 3-Oxopalmitoyl-CoA <=> Tetradecanoyl-CoA + Acetyl-CoA. Tetradecanoyl-CoA + Acetyl-CoA <=> CoA + 3-Oxopalmitoyl-CoA (R03991, EC 2.3.1.16). Catalysed by acetyl-CoA acyltransferase 2: yip2 (118466474); acetyl-CoA acyltransferase: Mtpbeta (118463732).
Step 5: Tetradecanoyl-CoA => trans-Tetradec-2-enoyl-CoA. Tetradecanoyl-CoA + FAD <=> trans-Tetradec-2-enoyl-CoA + FADH2 (R03990, EC 1.3.3.6, 1.3.8.7, 1.3.8.9). Catalysed by acyl-CoA oxidase: Acox3, 118461730, 118463945, 118463946, 118467667; acyl-CoA dehydrogenase: Mcad; very long chain acyl-CoA dehydrogenase: 118462065, Acadvl, 118462067.
Step 6: trans-Tetradec-2-enoyl-CoA <=> (S)-3-Hydroxytetradecanoyl-CoA. (S)-3-Hydroxytetradecanoyl-CoA <=> trans-Tetradec-2-enoyl-CoA + H2O (R04740, EC 4.2.1.17). Catalysed by enoyl-CoA hydratase: Echs1; enoyl-CoA hydratase / long-chain 3-hydroxyacyl-CoA dehydrogenase: Mtpalpha.
Step 7: (S)-3-Hydroxytetradecanoyl-CoA <=> 3-Oxotetradecanoyl-CoA. (S)-3-Hydroxytetradecanoyl-CoA + NAD+ <=> 3-Oxotetradecanoyl-CoA + NADH (R04739, EC 1.1.1.211). Catalysed by enoyl-CoA hydratase / long-chain 3-hydroxyacyl-CoA dehydrogenase: Mtpalpha.
Step 8: 3-Oxotetradecanoyl-CoA <=> Lauroyl-CoA + Acetyl-CoA. Lauroyl-CoA + Acetyl-CoA <=> CoA + 3-Oxotetradecanoyl-CoA (R03858, EC 2.3.1.16). Catalysed by acetyl-CoA acyltransferase 2: yip2; acetyl-CoA acyltransferase: Mtpbeta.
Step 9: Lauroyl-CoA => 2-trans-Dodecenoyl-CoA. Lauroyl-CoA + FAD <=> 2-trans-Dodecenoyl-CoA + FADH2 (R03857, EC 1.3.3.6, 1.3.8.7). Catalysed by acyl-CoA oxidase: Acox3, 118461730, 118463945, 118463946, 118467667; acyl-CoA dehydrogenase: Mcad.
Step 10: 2-trans-Dodecenoyl-CoA <=> (S)-3-Hydroxydodecanoyl-CoA. (S)-3-Hydroxydodecanoyl-CoA <=> 2-trans-Dodecenoyl-CoA + H2O (R04170, EC 4.2.1.17). Catalysed by enoyl-CoA hydratase: Echs1; enoyl-CoA hydratase / long-chain 3-hydroxyacyl-CoA dehydrogenase: Mtpalpha.
Step 11: (S)-3-Hydroxydodecanoyl-CoA <=> 3-Oxododecanoyl-CoA. (S)-3-Hydroxydodecanoyl-CoA + NAD+ <=> 3-Oxododecanoyl-CoA + NADH + H+ (R04741, EC 1.1.1.211). Catalysed by enoyl-CoA hydratase / long-chain 3-hydroxyacyl-CoA dehydrogenase: Mtpalpha.
Step 12: 3-Oxododecanoyl-CoA <=> Decanoyl-CoA + Acetyl-CoA. Decanoyl-CoA + Acetyl-CoA <=> CoA + 3-Oxododecanoyl-CoA (R04742, EC 2.3.1.16). Catalysed by acetyl-CoA acyltransferase 2: yip2; acetyl-CoA acyltransferase: Mtpbeta.
Step 13: Decanoyl-CoA => trans-Dec-2-enoyl-CoA. Decanoyl-CoA + FAD <=> trans-Dec-2-enoyl-CoA + FADH2 (R04754, EC 1.3.3.6, 1.3.8.7). Catalysed by acyl-CoA oxidase: Acox3, 118461730, 118463945, 118463946, 118467667; acyl-CoA dehydrogenase: Mcad.
Step 14: trans-Dec-2-enoyl-CoA <=> (S)-Hydroxydecanoyl-CoA. (S)-Hydroxydecanoyl-CoA <=> trans-Dec-2-enoyl-CoA + H2O (R04744, EC 4.2.1.17). Catalysed by enoyl-CoA hydratase: Echs1; enoyl-CoA hydratase / long-chain 3-hydroxyacyl-CoA dehydrogenase: Mtpalpha.
Step 15: (S)-Hydroxydecanoyl-CoA <=> 3-Oxodecanoyl-CoA. (S)-Hydroxydecanoyl-CoA + NAD+ <=> 3-Oxodecanoyl-CoA + NADH + H+ (R04743, EC 1.1.1.211). Catalysed by enoyl-CoA hydratase / long-chain 3-hydroxyacyl-CoA dehydrogenase: Mtpalpha.
Step 16: 3-Oxodecanoyl-CoA <=> Octanoyl-CoA + Acetyl-CoA. Octanoyl-CoA + Acetyl-CoA <=> CoA + 3-Oxodecanoyl-CoA (R03778, EC 2.3.1.16). Catalysed by acetyl-CoA acyltransferase 2: yip2; acetyl-CoA acyltransferase: Mtpbeta.
Step 17: Octanoyl-CoA => trans-Oct-2-enoyl-CoA. Octanoyl-CoA + FAD <=> trans-Oct-2-enoyl-CoA + FADH2 (R03777, EC 1.3.3.6, 1.3.8.7). Catalysed by acyl-CoA oxidase: Acox3, 118461730, 118463945, 118463946, 118467667; acyl-CoA dehydrogenase: Mcad.
Step 18: trans-Oct-2-enoyl-CoA <=> (S)-3-Hydroxyoctanoyl-CoA. (S)-3-Hydroxyoctanoyl-CoA <=> trans-Oct-2-enoyl-CoA + H2O (R04746, EC 4.2.1.17). Catalysed by enoyl-CoA hydratase: Echs1; enoyl-CoA hydratase / long-chain 3-hydroxyacyl-CoA dehydrogenase: Mtpalpha.
Step 19: (S)-3-Hydroxyoctanoyl-CoA <=> 3-Oxooctanoyl-CoA. (S)-3-Hydroxyoctanoyl-CoA + NAD+ <=> 3-Oxooctanoyl-CoA + NADH + H+ (R04745, EC 1.1.1.211). Catalysed by enoyl-CoA hydratase / long-chain 3-hydroxyacyl-CoA dehydrogenase: Mtpalpha.
Step 20: 3-Oxooctanoyl-CoA <=> Hexanoyl-CoA + Acetyl-CoA. Hexanoyl-CoA + Acetyl-CoA <=> CoA + 3-Oxooctanoyl-CoA (R04747, EC 2.3.1.16). Catalysed by acetyl-CoA acyltransferase 2: yip2; acetyl-CoA acyltransferase: Mtpbeta.
Step 21: Hexanoyl-CoA => trans-Hex-2-enoyl-CoA. Hexanoyl-CoA + FAD <=> trans-Hex-2-enoyl-CoA + FADH2 (R04751, EC 1.3.3.6, 1.3.8.1, 1.3.8.5, 1.3.8.7). Catalysed by acyl-CoA oxidase: Acox3, 118461730, 118463945, 118463946, 118467667; butyryl-CoA dehydrogenase: Arc42 (118457534), 118460611; acyl-CoA dehydrogenase: Mcad; short-chain 2-methylacyl-CoA dehydrogenase: 118459134.
Step 22: trans-Hex-2-enoyl-CoA <=> (S)-Hydroxyhexanoyl-CoA. (S)-Hydroxyhexanoyl-CoA <=> trans-Hex-2-enoyl-CoA + H2O (R04749, EC 4.2.1.17). Catalysed by enoyl-CoA hydratase: Echs1; enoyl-CoA hydratase / long-chain 3-hydroxyacyl-CoA dehydrogenase: Mtpalpha.
Step 23: (S)-Hydroxyhexanoyl-CoA <=> 3-Oxohexanoyl-CoA. (S)-Hydroxyhexanoyl-CoA + NAD+ <=> 3-Oxohexanoyl-CoA + NADH + H+ (R04748, EC 1.1.1.211). Catalysed by enoyl-CoA hydratase / long-chain 3-hydroxyacyl-CoA dehydrogenase: Mtpalpha.
Step 24: 3-Oxohexanoyl-CoA <=> Butanoyl-CoA + Acetyl-CoA. Acetyl-CoA + Butanoyl-CoA <=> CoA + 3-Oxohexanoyl-CoA (R01177, EC 2.3.1.16, 2.3.1.9). Catalysed by acetyl-CoA C-acetyltransferase: Acat2 (118461716), Acat1 (118465561); acetyl-CoA acyltransferase 2: yip2; acetyl-CoA acyltransferase: Mtpbeta.
Step 25: Butanoyl-CoA <=> Crotonoyl-CoA. Butanoyl-CoA + FAD <=> FADH2 + Crotonoyl-CoA (R01175, EC 1.3.3.6, 1.3.8.1, 1.3.8.7). Catalysed by acyl-CoA oxidase: Acox3, 118461730, 118463945, 118463946, 118467667; butyryl-CoA dehydrogenase: Arc42, 118460611; acyl-CoA dehydrogenase: Mcad; short-chain 2-methylacyl-CoA dehydrogenase: 118459134.
Step 26: Crotonoyl-CoA <=> (S)-3-Hydroxybutanoyl-CoA. (S)-3-Hydroxybutanoyl-CoA <=> Crotonoyl-CoA + H2O (R03026, EC 4.2.1.17). Catalysed by enoyl-CoA hydratase: Echs1; enoyl-CoA hydratase / long-chain 3-hydroxyacyl-CoA dehydrogenase: Mtpalpha.
Step 27: (S)-3-Hydroxybutanoyl-CoA <=> Acetoacetyl-CoA. Reaction R01975. No gene is listed for this step.
Step 28: Acetoacetyl-CoA <=> Acetyl-CoA. 2 Acetyl-CoA <=> CoA + Acetoacetyl-CoA (R00238, EC 2.3.1.16, 2.3.1.9). Catalysed by acetyl-CoA C-acetyltransferase: Acat2, Acat1; acetyl-CoA acyltransferase 2: yip2; acetyl-CoA acyltransferase: Mtpbeta.

Fatty acid elongation in mitochondria (module M00085, complete in this genome):
Step 1: Acyl-CoA + Acetyl-CoA => 3-Oxoacyl-CoA. Acyl-CoA + Acetyl-CoA <=> CoA + 3-Oxoacyl-CoA (R00391, EC 2.3.1.16). Catalysed by acetyl-CoA acyltransferase 2: yip2; acetyl-CoA acyltransferase: Mtpbeta.
Step 2: 3-Oxoacyl-CoA => (3S)-3-Hydroxyacyl-CoA. (3S)-3-Hydroxyacyl-CoA + NAD+ <=> 3-Oxoacyl-CoA + NADH + H+ (R01778, EC 1.1.1.211). Catalysed by enoyl-CoA hydratase / long-chain 3-hydroxyacyl-CoA dehydrogenase: Mtpalpha.
Step 3: (3S)-3-Hydroxyacyl-CoA => trans-2,3-Dehydroacyl-CoA. (3S)-3-Hydroxyacyl-CoA <=> trans-2,3-Dehydroacyl-CoA + H2O (R02685, EC 4.2.1.17). Catalysed by enoyl-CoA hydratase: Echs1; enoyl-CoA hydratase / long-chain 3-hydroxyacyl-CoA dehydrogenase: Mtpalpha.
Step 4: trans-2,3-Dehydroacyl-CoA => Acyl-CoA. Acyl-CoA + NADP+ <=> trans-2,3-Dehydroacyl-CoA + NADPH + H+ (R07162, EC 1.3.1.38). Catalysed by mitochondrial enoyl-[acyl-carrier protein] reductase / trans-2-enoyl-CoA reductase: 118466738.
Step 5: From the substrate of step 1: Butanoyl-CoA + Acetyl-CoA <=> 3-Oxohexanoyl-CoA. Reaction R01177 (Acat2, Acat1, yip2, Mtpbeta), as in step 24 of module M00087.
Step 6: 3-Oxohexanoyl-CoA <=> (S)-Hydroxyhexanoyl-CoA. Reaction R04748 (Mtpalpha), as in step 23 of module M00087.
Step 7: (S)-Hydroxyhexanoyl-CoA <=> trans-Hex-2-enoyl-CoA. Reaction R04749 (Echs1, Mtpalpha), as in step 22 of module M00087.
Step 8: trans-Hex-2-enoyl-CoA => Hexanoyl-CoA. trans-Hex-2-enoyl-CoA + NADPH + H+ <=> Hexanoyl-CoA + NADP+ (R06985, EC 1.3.1.38). Catalysed by mitochondrial enoyl-[acyl-carrier protein] reductase / trans-2-enoyl-CoA reductase: 118466738.
Step 9: Hexanoyl-CoA + Acetyl-CoA <=> 3-Oxooctanoyl-CoA. Reaction R04747 (yip2, Mtpbeta), as in step 20 of module M00087.
Step 10: 3-Oxooctanoyl-CoA <=> (S)-3-Hydroxyoctanoyl-CoA. Reaction R04745 (Mtpalpha), as in step 19 of module M00087.
Step 11: (S)-3-Hydroxyoctanoyl-CoA <=> trans-Oct-2-enoyl-CoA. Reaction R04746 (Echs1, Mtpalpha), as in step 18 of module M00087.
Step 12: trans-Oct-2-enoyl-CoA => Octanoyl-CoA. Octanoyl-CoA + NADP+ <=> trans-Oct-2-enoyl-CoA + NADPH + H+ (R03776, EC 1.3.1.38). Catalysed by mitochondrial enoyl-[acyl-carrier protein] reductase / trans-2-enoyl-CoA reductase: 118466738.
Step 13: Octanoyl-CoA + Acetyl-CoA <=> 3-Oxodecanoyl-CoA. Reaction R03778 (yip2, Mtpbeta), as in step 16 of module M00087.
Step 14: 3-Oxodecanoyl-CoA <=> (S)-Hydroxydecanoyl-CoA. Reaction R04743 (Mtpalpha), as in step 15 of module M00087.
Step 15: (S)-Hydroxydecanoyl-CoA <=> trans-Dec-2-enoyl-CoA. Reaction R04744 (Echs1, Mtpalpha), as in step 14 of module M00087.
Step 16: trans-Dec-2-enoyl-CoA => Decanoyl-CoA. Decanoyl-CoA + NADP+ <=> trans-Dec-2-enoyl-CoA + NADPH + H+ (R04753, EC 1.3.1.38). Catalysed by mitochondrial enoyl-[acyl-carrier protein] reductase / trans-2-enoyl-CoA reductase: 118466738.
Step 17: Decanoyl-CoA + Acetyl-CoA <=> 3-Oxododecanoyl-CoA. Reaction R04742 (yip2, Mtpbeta), as in step 12 of module M00087.
Step 18: 3-Oxododecanoyl-CoA <=> (S)-3-Hydroxydodecanoyl-CoA. Reaction R04741 (Mtpalpha), as in step 11 of module M00087.
Step 19: (S)-3-Hydroxydodecanoyl-CoA <=> 2-trans-Dodecenoyl-CoA. Reaction R04170 (Echs1, Mtpalpha), as in step 10 of module M00087.
Step 20: 2-trans-Dodecenoyl-CoA => Lauroyl-CoA. Lauroyl-CoA + NADP+ <=> 2-trans-Dodecenoyl-CoA + NADPH + H+ (R03856, EC 1.3.1.38). Catalysed by mitochondrial enoyl-[acyl-carrier protein] reductase / trans-2-enoyl-CoA reductase: 118466738.
Step 21: Lauroyl-CoA + Acetyl-CoA <=> 3-Oxotetradecanoyl-CoA. Reaction R03858 (yip2, Mtpbeta), as in step 8 of module M00087.
Step 22: 3-Oxotetradecanoyl-CoA <=> (S)-3-Hydroxytetradecanoyl-CoA. Reaction R04739 (Mtpalpha), as in step 7 of module M00087.
Step 23: (S)-3-Hydroxytetradecanoyl-CoA <=> trans-Tetradec-2-enoyl-CoA. Reaction R04740 (Echs1, Mtpalpha), as in step 6 of module M00087.
Step 24: trans-Tetradec-2-enoyl-CoA => Tetradecanoyl-CoA. Tetradecanoyl-CoA + NADP+ <=> trans-Tetradec-2-enoyl-CoA + NADPH + H+ (R03989, EC 1.3.1.38). Catalysed by mitochondrial enoyl-[acyl-carrier protein] reductase / trans-2-enoyl-CoA reductase: 118466738.
Step 25: Tetradecanoyl-CoA + Acetyl-CoA <=> 3-Oxopalmitoyl-CoA. Reaction R03991 (yip2, Mtpbeta), as in step 4 of module M00087.
Step 26: 3-Oxopalmitoyl-CoA <=> (S)-3-Hydroxyhexadecanoyl-CoA. Reaction R04737 (Mtpalpha), as in step 3 of module M00087.
Step 27: (S)-3-Hydroxyhexadecanoyl-CoA <=> trans-Hexadec-2-enoyl-CoA. Reaction R04738 (Echs1, Mtpalpha), as in step 2 of module M00087.
Step 28: trans-Hexadec-2-enoyl-CoA => Palmitoyl-CoA. Palmitoyl-CoA + NADP+ <=> trans-Hexadec-2-enoyl-CoA + NADPH + H+ (R01278, EC 1.3.1.38). Catalysed by mitochondrial enoyl-[acyl-carrier protein] reductase / trans-2-enoyl-CoA reductase: 118466738.

beta-Oxidation, peroxisome, VLCFA (module M00861, complete in this genome):
Step 1: (6Z,9Z,12Z,15Z,18Z,21Z)-Tetracosahexaenoyl-CoA => (2E,6Z,9Z,12Z,15Z,18Z,21Z)-Tetracosaheptaenoyl-CoA. (6Z,9Z,12Z,15Z,18Z,21Z)-Tetracosahexaenoyl-CoA + Oxygen <=> (2E,6Z,9Z,12Z,15Z,18Z,21Z)-Tetracosaheptaenoyl-CoA + Hydrogen peroxide (R07934, EC 1.3.3.6). Catalysed by acyl-CoA oxidase: Acox3, 118461730, 118463945, 118463946, 118467667.
Step 2: (2E,6Z,9Z,12Z,15Z,18Z,21Z)-Tetracosaheptaenoyl-CoA => (3R,6Z,9Z,12Z,15Z,18Z,21Z)-3-Hydroxytetracosahexaenoyl-CoA. (3R,6Z,9Z,12Z,15Z,18Z,21Z)-3-Hydroxytetracosahexaenoyl-CoA <=> (2E,6Z,9Z,12Z,15Z,18Z,21Z)-Tetracosaheptaenoyl-CoA + H2O (R07935, EC 4.2.1.119). Catalysed by (3R)-3-hydroxyacyl-CoA dehydrogenase / 3a,7a,12a-trihydroxy-5b-cholest-24-enoyl-CoA hydratase / enoyl-CoA hydratase 2: 118461846.
Step 3: (3R,6Z,9Z,12Z,15Z,18Z,21Z)-3-Hydroxytetracosahexaenoyl-CoA => (6Z,9Z,12Z,15Z,18Z,21Z)-3-Oxotetracosahexaenoyl-CoA. (3R,6Z,9Z,12Z,15Z,18Z,21Z)-3-Hydroxytetracosahexaenoyl-CoA + NAD+ <=> (6Z,9Z,12Z,15Z,18Z,21Z)-3-Oxotetracosahexaenoyl-CoA + NADH + H+ (R07936, EC 1.1.1.-). Catalysed by (3R)-3-hydroxyacyl-CoA dehydrogenase / 3a,7a,12a-trihydroxy-5b-cholest-24-enoyl-CoA hydratase / enoyl-CoA hydratase 2: 118461846.
Step 4: (6Z,9Z,12Z,15Z,18Z,21Z)-3-Oxotetracosahexaenoyl-CoA => (4Z,7Z,10Z,13Z,16Z,19Z)-Docosahexaenoyl-CoA. (4Z,7Z,10Z,13Z,16Z,19Z)-Docosahexaenoyl-CoA + Acetyl-CoA <=> CoA + (6Z,9Z,12Z,15Z,18Z,21Z)-3-Oxotetracosahexaenoyl-CoA (R07937, EC 2.3.1.176). Catalysed by sterol carrier protein 2: ScpX (118456890).
Step 5: New starting compound: (6Z,9Z,12Z,15Z,18Z)-Tetracosapentaenoyl-CoA => (2E,6Z,9Z,12Z,15Z,18Z)-Tetracosahexaenoyl-CoA. (6Z,9Z,12Z,15Z,18Z)-Tetracosapentaenoyl-CoA + Oxygen <=> (2E,6Z,9Z,12Z,15Z,18Z)-Tetracosahexaenoyl-CoA + Hydrogen peroxide (R07950, EC 1.3.3.6). Catalysed by acyl-CoA oxidase: Acox3, 118461730, 118463945, 118463946, 118467667.
Step 6: (2E,6Z,9Z,12Z,15Z,18Z)-Tetracosahexaenoyl-CoA => (3R,6Z,9Z,12Z,15Z,18Z)-3-Hydroxytetracosapentaenoyl-CoA. (3R,6Z,9Z,12Z,15Z,18Z)-3-Hydroxytetracosapentaenoyl-CoA <=> (2E,6Z,9Z,12Z,15Z,18Z)-Tetracosahexaenoyl-CoA + H2O (R07951, EC 4.2.1.119). Catalysed by (3R)-3-hydroxyacyl-CoA dehydrogenase / 3a,7a,12a-trihydroxy-5b-cholest-24-enoyl-CoA hydratase / enoyl-CoA hydratase 2: 118461846.
Step 7: (3R,6Z,9Z,12Z,15Z,18Z)-3-Hydroxytetracosapentaenoyl-CoA => (6Z,9Z,12Z,15Z,18Z)-3-Oxotetracosapentaenoyl-CoA. (3R,6Z,9Z,12Z,15Z,18Z)-3-Hydroxytetracosapentaenoyl-CoA + NAD+ <=> (6Z,9Z,12Z,15Z,18Z)-3-Oxotetracosapentaenoyl-CoA + NADH + H+ (R07952, EC 1.1.1.-). Catalysed by (3R)-3-hydroxyacyl-CoA dehydrogenase / 3a,7a,12a-trihydroxy-5b-cholest-24-enoyl-CoA hydratase / enoyl-CoA hydratase 2: 118461846.
Step 8: (6Z,9Z,12Z,15Z,18Z)-3-Oxotetracosapentaenoyl-CoA => (4Z,7Z,10Z,13Z,16Z)-Docosapentaenoyl-CoA. (4Z,7Z,10Z,13Z,16Z)-Docosapentaenoyl-CoA + Acetyl-CoA <=> CoA + (6Z,9Z,12Z,15Z,18Z)-3-Oxotetracosapentaenoyl-CoA (R07953, EC 2.3.1.176). Catalysed by sterol carrier protein 2: ScpX.

Fatty acid biosynthesis, initiation (module M00082, complete in this genome):
Step 1: Acetyl-CoA => Malonyl-CoA. ATP + Acetyl-CoA + HCO3- <=> ADP + Orthophosphate + Malonyl-CoA (R00742, EC 6.4.1.2). Catalysed by acetyl-CoA carboxylase / biotin carboxylase 1: ACC (118467181).
Step 2: Malonyl-CoA => Malonyl-[acyl-carrier protein]. Malonyl-CoA + Acyl-carrier protein <=> CoA + Malonyl-[acyl-carrier protein] (R01626, EC 2.3.1.39, 2.3.1.85). Catalysed by [acyl-carrier-protein] S-malonyltransferase: beg (118467201); fatty acid synthase, animal type: 118457071, 118457072, FASN3, FASN1.
Step 3: From the substrate of step 1: Acetyl-CoA => Acetyl-[acyl-carrier protein]. Acetyl-CoA + Acyl-carrier protein <=> CoA + Acetyl-[acyl-carrier protein] (R01624, EC 2.3.1.85). Catalysed by fatty acid synthase, animal type: 118457071, 118457072, FASN3, FASN1.
Step 4: Acetyl-[acyl-carrier protein] + Malonyl-[acyl-carrier protein] => Acetoacetyl-[acp]. Reaction R04355 (118457071, 118457072, FASN3, FASN1, 118460093), as in step 1 of module M00083.

Further reactions:
- Hexadecanoic acid => Palmitoyl-CoA. ATP + Hexadecanoic acid + CoA <=> AMP + Palmitoyl-CoA + Diphosphate (R01280, EC 6.2.1.3). Catalysed by long-chain-fatty-acid---CoA ligase: Acsl (118459543), 118463796; long-chain-fatty-acid---CoA ligase: bgm (118460607).
- Hexadecanoyl-[acp] => Hexadecanoic acid. Hexadecanoyl-[acp] + H2O <=> Acyl-carrier protein + Hexadecanoic acid (R01706, EC 2.3.1.85). Catalysed by fatty acid synthase, animal type: 118457071, 118457072, FASN3, FASN1.
- Hexadecanoyl-[acp] => 3-Oxostearoyl-[acp]. Hexadecanoyl-[acp] + Malonyl-[acyl-carrier protein] <=> 3-Oxostearoyl-[acp] + Acyl-carrier protein + CO2 (R07762, EC 2.3.1.179, 2.3.1.199). Catalysed by 3-oxoacyl-[acyl-carrier-protein] synthase II: 118460093; elongation of very long chain fatty acids protein 6: Baldspot (118466724).
- Palmitoyl-CoA => Hexadecanoic acid. Palmitoyl-CoA + H2O <=> CoA + Hexadecanoic acid (R01274, EC 3.1.2.22). Catalysed by palmitoyl-protein thioesterase: Ppt1 (118457333), Ppt2 (118459148).
- Palmitoyl-CoA => 3-Oxostearoyl-CoA. Malonyl-CoA + Palmitoyl-CoA <=> 3-Oxostearoyl-CoA + CoA + CO2 (R07758, EC 2.3.1.199). Catalysed by elongation of very long chain fatty acids protein 6: Baldspot.
- 3-Oxostearoyl-CoA => 3-Hydroxyoctadecanoyl-CoA. 3-Oxostearoyl-CoA + NADPH + H+ <=> 3-Hydroxyoctadecanoyl-CoA + NADP+ (R07759, EC 1.1.1.330). Catalysed by 17beta-estradiol 17-dehydrogenase / very-long-chain 3-oxoacyl-CoA reductase: spidey (118468557).
- 3-Hydroxyoctadecanoyl-CoA => (2E)-Octadecenoyl-CoA. 3-Hydroxyoctadecanoyl-CoA <=> (2E)-Octadecenoyl-CoA + H2O (R07760, EC 4.2.1.134). Catalysed by very-long-chain (3R)-3-hydroxyacyl-CoA dehydratase: 118461803, Hacd1 (118461804).
- (2E)-Octadecenoyl-CoA => Stearoyl-CoA. (2E)-Octadecenoyl-CoA + NADPH + H+ <=> Stearoyl-CoA + NADP+ (R07761, EC 1.3.1.93). Catalysed by very-long-chain enoyl-CoA reductase: Sc2 (118464757).
- Links Stearoyl-CoA and Oleoyl-CoA. Stearoyl-CoA + 2 Ferrocytochrome b5 + Oxygen + 2 H+ <=> Oleoyl-CoA + 2 Ferricytochrome b5 + 2 H2O (R02222, EC 1.14.19.1). Catalysed by stearoyl-CoA desaturase (Delta-9 desaturase): 118457292, 118457294, 118457617, 118458062, 118458117, 118458118, 118468773.
- L-Palmitoylcarnitine => Palmitoyl-CoA. Palmitoyl-CoA + L-Carnitine <=> CoA + L-Palmitoylcarnitine (R01923, EC 2.3.1.21). Catalysed by carnitine O-palmitoyltransferase 1, liver isoform: whd (118460072); carnitine O-palmitoyltransferase 2: CPT2 (118458894).
- Malonate => Malonyl-CoA. ATP + Malonate + CoA <=> AMP + Diphosphate + Malonyl-CoA (R12300, EC 6.2.1.76, 6.2.1.-). Catalysed by malonyl-CoA/methylmalonyl-CoA synthetase: Acsf3 (118465556).

Other genes on the map:
- 118464188: elongation of very long chain fatty acids protein 4-like [K10249; EC 2.3.1.199]
- 118469059: estradiol 17-beta-dehydrogenase 8-like [K13370; EC 1.1.1.62, 1.1.1.239]

Modules complete in this genome:
- beta-Oxidation, acyl-CoA synthesis (M00086)
- Fatty acid elongation in endoplasmic reticulum (M00415)
- Fatty acid biosynthesis, initiation (M00082)
- Fatty acid biosynthesis, elongation (M00083)
- Fatty acid elongation in mitochondria (M00085)
- beta-Oxidation (M00087)
- beta-Oxidation, peroxisome, VLCFA (M00861)
